One subsystem of MegaModel for ASV00257;seqs=100570;samples=517 from 1 members (ModelSEED/MicrobiomeNotebooks), a genome-scale metabolic model of an organism or community that the file does not name: 59 reactions and 49 genes.
The model file names no subsystems; reactions are grouped by the subsystem or pathway that their identifiers have in BiGG, VMH, KEGG or MetaCyc, so a group may be only a fragment of its pathway.

1. acyl-carrier protein synthase, EC 2.7.8.7
   apoprotein + CoA -> adenosine 3,5-bismonophosphate(4-) + acyl carrier protein + H+  (cytosol)

2. 4-amino-4-deoxychorismate synthase, EC 2.6.1.85
   chorismate + L-glutamine -> L-glutamate + 4-amino-4-deoxychorismate  (cytosol)
   Genes: 445970.5.1931_21.peg or 445970.5.1933_22.peg

3. 4-aminobenzoate synthase, EC 4.1.3.38
   4-amino-4-deoxychorismate -> 4-Aminobenzoate + H+ + Pyruvate  (cytosol)
   Genes: 445970.5.1935.peg

4. 1-deoxy-D-xylulose 5-phosphate synthase, EC 4.1.3.37
   Glyceraldehyde 3-phosphate + H+ + Pyruvate -> CO2 + 1-deoxy-D-xylulose 5-phosphate  (cytosol)
   Genes: 445970.5.1865.peg

5. thiazole phosphate synthesis
   ATP + L-cysteine + 1-deoxy-D-xylulose 5-phosphate + L-tyrosine -> 4-Hydroxy-benzyl alcohol + 4-Methyl-5-(2-phosphoethyl)-thiazole + L-alanine + AMP + CO2 + H2O + H+ + Diphosphate  (cytosol)
   Genes: g.1522.peg.1811 and g.1522.peg.1086 and unknown gene and g.1522.peg.1961 and unknown genes

6. thiamine-phosphate diphosphorylase, EC 2.5.1.3
   2-Methyl-4-amino-5-hydroxymethylpyrimidine diphosphate + 4-Methyl-5-(2-phosphoethyl)-thiazole + H+ -> Diphosphate + Thiamin monophosphate  (cytosol)
   Genes: g.1522.peg.1226

7. thiamine-phosphate kinase, EC 2.7.4.16
   ATP + Thiamin monophosphate -> Thiamine diphosphate + ADP  (cytosol)
   Genes: g.1522.peg.72 or g.1522.peg.2313

8. dihydrofolate synthase, EC 6.3.2.12
   Dihydropteroate + ATP + L-glutamate -> 7,8-Dihydrofolate + ADP + H+ + phosphate  (cytosol)
   Genes: 445970.5.653_11_19.peg

9. Glutamyl-tRNA synthetase, EC 6.1.1.17
   tRNA (Glu) + ATP + L-glutamate -> L-Glutamyl-tRNA(Glu) + AMP + Diphosphate  (cytosol)
   Genes: g.1522.peg.719

10. O-Phospho-4-hydroxy-L-threonine:2-oxoglutarate aminotransferase, EC 2.6.1.52
   2-Oxo-3-hydroxy-4-phosphobutanoate + L-glutamate <-> 2-Oxoglutarate + O-Phospho-4-hydroxy-L-threonine  (cytosol)
   Genes: 445970.5.1424.peg

11. 4-Hydroxy-L-threonine synthase, EC 4.2.3.1
   O-Phospho-4-hydroxy-L-threonine + H2O -> 4-Hydroxy-L-threonine + phosphate  (cytosol)
   Genes: g.1522.peg.1650

12. Aspartate 1-Decarboxylase, EC 4.1.1.11, 4.1.1.15
   L-aspartate + H+ -> beta-alanine + CO2  (cytosol)
   Genes: 445970.5.2247.peg

13. pantothenate synthase, EC 6.3.2.1
   (R)-Pantoate + beta-alanine + ATP -> (R)-Pantothenate + AMP + H+ + Diphosphate  (cytosol)
   Genes: 445970.5.2246.peg

14. Pantothenate Kinase, EC 2.7.1.33
   ATP + (R)-Pantothenate -> D-4-Phosphopantothenate + ADP + H+  (cytosol)
   Genes: 445970.5.2289_9.peg

15. L-aspartate oxidase, EC 1.4.3.16
   L-aspartate + O2 -> Iminoaspartate + Hydrogen peroxide + H+  (cytosol)
   Genes: 445970.5.2059.peg

16. quinolinate synthase, EC 4.1.99.-
   Dihydroxyacetone phosphate + Iminoaspartate -> 2 H2O + phosphate + quinolinate(2-)  (cytosol)
   Genes: 445970.5.544.peg

17. Nicotinate-Nucleotide Diphosphorylase (Carboxylating), EC 2.4.2.19
   quinolinate(2-) + 2 H+ + 5-Phospho-alpha-D-ribose 1-diphosphate -> CO2 + Nicotinate D-ribonucleotide + Diphosphate  (cytosol)
   Genes: 445970.5.2013.peg

18. Nicotinate-nucleotide dimethylbenzimidazole phosphoribosyltransferase, EC 2.4.2.21
   5,6-Dimethylbenzimidazole + Nicotinate D-ribonucleotide -> N1-(5-Phospho-alpha-D-ribosyl)-5,6-dimethylbenzimidazole + H+ + Nicotinate  (cytosol)

19. alpha-ribazole 5-phosphate phosphatase, EC 3.1.3.-
   N1-(5-Phospho-alpha-D-ribosyl)-5,6-dimethylbenzimidazole + H2O -> phosphate + N1-(alpha-D-ribosyl)-5,6-dimethylbenzimidazole  (cytosol)

20. Adenosylcobalamin 5-phosphate synthase, EC 3.1.3.73
   N1-(alpha-D-ribosyl)-5,6-dimethylbenzimidazole + Adenosine-GDP-cobinamide -> Adenosylcobalamin + GMP + H+  (cytosol)

21. cob(I)alamin adenosyltransferase, EC 2.5.1.17
   Cob(I)alamin + ATP + H+ <-> Adenosylcobalamin + triphosphate(5-)  (cytosol)
   Genes: g.1522.peg.347 or g.1522.peg.1367

22. Cobinamide adenyltransferase, EC 2.5.1.17
   Cobinamide + ATP + H+ <-> Adenosyl cobinamide + triphosphate(5-)  (cytosol)
   Genes: g.1522.peg.347 or g.1522.peg.1367

23. Adenosyl cobinamide kinase, EC 2.7.1.156
   Adenosyl cobinamide + ATP -> Adenosyl cobinamide phosphate + ADP + H+  (cytosol)

24. Adenosyl cobinamide phosphate guanyltransferase, EC 2.7.1.156
   Adenosyl cobinamide phosphate + GTP + H+ -> Adenosine-GDP-cobinamide + Diphosphate  (cytosol)

25. 3,4-Dihydroxy-2-butanone-4-phosphate synthase, EC 4.1.99.12
   D-ribulose 5-phosphate(2-) -> 3,4-dihydroxy-2-butanone 4-phosphate + Formate + H+  (cytosol)
   Genes: 445970.5.1436_6.peg or 445970.5.1640_6.peg

26. riboflavin synthase, EC 2.5.1.9
   4-(1-D-Ribitylamino)-5-aminouracil + 3,4-dihydroxy-2-butanone 4-phosphate -> 6,7-Dimethyl-8-(1-D-ribityl)lumazine + 2 H2O + phosphate  (cytosol)
   Genes: 445970.5.770_8.peg

27. riboflavin synthase, EC 2.5.1.9
   2 6,7-Dimethyl-8-(1-D-ribityl)lumazine -> 4-(1-D-Ribitylamino)-5-aminouracil + Riboflavin  (cytosol)
   Genes: 445970.5.57_10.peg

28. Riboflavin Kinase, EC 2.7.1.26
   Riboflavin + ATP -> ADP + FMN + H+  (cytosol)
   Genes: 445970.5.428_19_17.peg

29. FMN Adenylyltransferase, EC 2.7.7.2
   FMN + ATP + H+ -> FAD + Diphosphate  (cytosol)
   Genes: 445970.5.428_19_17.peg

30. 1,4-dihydroxy-2-naphthoate octaprenyltransferase, EC 2.5.1.74
   1,4-Dihydroxy-2-naphthoate + H+ + all-trans-Octaprenyl diphosphate -> 2-Demethylmenaquinol 8 + CO2 + Diphosphate  (cytosol)
   Genes: g.1522.peg.119

31. Dephospho Coenzyme A Kinase, EC 2.7.1.24
   Dephospho-CoA + ATP -> ADP + CoA + H+  (cytosol)
   Genes: 445970.5.1285_12.peg

32. GTP Cyclohydrolase I, EC 3.5.4.16
   GTP + H2O -> 7,8-dihydroneopterin 3-triphosphate(4-) + Formate + H+  (cytosol)
   Genes: 445970.5.577_1.peg or 445970.5.989_1.peg

33. GTP diphosphokinase, EC 2.7.6.5
   ATP + GTP -> Guanosine 3-diphosphate 5-triphosphate + AMP + H+  (cytosol)
   Genes: g.1522.peg.94 or g.1522.peg.360

34. Hydroxybenzoate octaprenyltransferase, EC 2.5.1.39
   4-hydroxybenzoate + all-trans-Octaprenyl diphosphate -> 3-Octaprenyl-4-hydroxybenzoate + Diphosphate  (cytosol)
   Genes: g.1522.peg.1664

35. Octaprenyl-hydroxybenzoate decarboxylase, EC 4.1.1.-
   3-Octaprenyl-4-hydroxybenzoate + H+ -> 2-Octaprenylphenol + CO2  (cytosol)
   Genes: g.1522.peg.2180 or g.1522.peg.1402

36. 2-Octaprenylphenol hydroxylase (anaerobic)
   2-Octaprenylphenol + 2 ATP + 3 H2O + NAD+ -> 2-Octaprenyl-6-hydroxyphenol + 2 ADP + 3 H+ + NADH + 2 phosphate  (cytosol)

37. 2-octaprenyl-6-hydroxyphenol methylase, EC 2.1.1.222, 2.1.1.64
   2-Octaprenyl-6-hydroxyphenol + S-Adenosyl-L-methionine -> 2-Octaprenyl-6-methoxyphenol + S-Adenosyl-L-homocysteine + H+  (cytosol)

38. 2-octaprenyl-6-methoxyphenol hydroxylase (anaerobic), EC 1.14.13.-
   2-Octaprenyl-6-methoxyphenol + 2 ATP + 3 H2O + NAD+ -> 2-Octaprenyl-6-methoxy-1,4-benzoquinol + 2 ADP + 3 H+ + NADH + 2 phosphate  (cytosol)

39. 2-Octaprenyl-6-methoxy-benzoquinol methylase, EC 2.1.1.201
   2-Octaprenyl-6-methoxy-1,4-benzoquinol + S-Adenosyl-L-methionine -> 2-Octaprenyl-3-methyl-6-methoxy- 1,4-benzoquinol + S-Adenosyl-L-homocysteine + H+  (cytosol)

40. 2-Octaprenyl-3-methyl-6-methoxy-1,4-benzoquinol hydroxylase (anaerobic), EC 1.14.13.-
   2-Octaprenyl-3-methyl-6-methoxy- 1,4-benzoquinol + 2 ATP + 3 H2O + NAD+ -> 2-Octaprenyl-3-methyl-5-hydroxy-6-methoxy-1,4-benzoquinol + 2 ADP + 3 H+ + NADH + 2 phosphate  (cytosol)

41. 3-Dimethylubiquinonol 3-methyltransferase, EC 2.1.1.64
   2-Octaprenyl-3-methyl-5-hydroxy-6-methoxy-1,4-benzoquinol + S-Adenosyl-L-methionine -> S-Adenosyl-L-homocysteine + H+ + Ubiquinol-8  (cytosol)

42. hydroxymethylpyrimidine kinase (ATP), EC 2.7.1.49
   4-Amino-5-hydroxymethyl-2-methylpyrimidine + ATP -> 4-Amino-2-methyl-5-phosphomethylpyrimidine + ADP + H+  (cytosol)
   Genes: g.1522.peg.1023

43. phosphomethylpyrimidine kinase, EC 2.7.4.7
   4-Amino-2-methyl-5-phosphomethylpyrimidine + ATP -> 2-Methyl-4-amino-5-hydroxymethylpyrimidine diphosphate + ADP  (cytosol)
   Genes: 445970.5.491_18.peg

44. 2-C-methyl-D-erythritol 4-phosphate cytidylyltransferase, EC 2.7.7.60
   2-C-methyl-D-erythritol 4-phosphate + CTP + H+ -> 4-(cytidine 5-diphospho)-2-C-methyl-D-erythritol + Diphosphate  (cytosol)

45. 4-(cytidine 5-diphospho)-2-C-methyl-D-erythritol kinase, EC 2.7.1.148
   4-(cytidine 5-diphospho)-2-C-methyl-D-erythritol + ATP -> 2-phospho-4-(cytidine 5-diphospho)-2-C-methyl-D-erythritol + ADP + H+  (cytosol)

46. 2-C-methyl-D-erythritol 2,4-cyclodiphosphate synthase, EC 4.6.1.12
   2-phospho-4-(cytidine 5-diphospho)-2-C-methyl-D-erythritol -> 2-C-methyl-D-erythritol 2,4-cyclodiphosphate + CMP  (cytosol)
   Genes: g.1522.peg.905

47. 2C-methyl-D-erythritol 2,4 cyclodiphosphate dehydratase, EC 1.17.7.1
   2-C-methyl-D-erythritol 2,4-cyclodiphosphate + NADH -> 1-hydroxy-2-methyl-2-(E)-butenyl 4-diphosphate + H2O + NAD+  (cytosol)
   Genes: g.1522.peg.2168

48. 1-hydroxy-2-methyl-2-(E)-butenyl 4-diphosphate reductase (dmpp), EC 1.17.1.2
   1-hydroxy-2-methyl-2-(E)-butenyl 4-diphosphate + H+ + NADH -> Dimethylallyl diphosphate + H2O + NAD+  (cytosol)
   Genes: g.1522.peg.1290

49. Dimethylallyltranstransferase, EC 2.5.1.1
   Dimethylallyl diphosphate + Isopentenyl diphosphate -> Geranyl diphosphate + Diphosphate  (cytosol)
   Genes: unknown gene and (g.1522.peg.176 or g.1522.peg.1606) and unknown genes

50. Geranyltranstransferase, EC 2.5.1.10
   Geranyl diphosphate + Isopentenyl diphosphate -> Farnesyl diphosphate + Diphosphate  (cytosol)
   Genes: unknown gene and (g.1522.peg.176 or g.1522.peg.1606) and unknown genes

51. Undecaprenyl diphosphate synthase, EC 2.5.1.31
   Farnesyl diphosphate + 8 Isopentenyl diphosphate -> 8 Diphosphate + Undecaprenyl diphosphate  (cytosol)

52. Isopentenyl-Diphosphate D-Isomerase, EC 5.3.3.2
   Isopentenyl diphosphate <-> Dimethylallyl diphosphate  (cytosol)
   Genes: g.1522.peg.826

53. 1-hydroxy-2-methyl-2-(E)-butenyl 4-diphosphate reductase (ipdp), EC 1.17.1.2
   1-hydroxy-2-methyl-2-(E)-butenyl 4-diphosphate + H+ + NADH -> H2O + Isopentenyl diphosphate + NAD+  (cytosol)
   Genes: g.1522.peg.1290

54. 3-methyl-2-oxobutanoate hydroxymethyltransferase, EC 2.1.2.11
   3-methyl-2-oxobutanoate + H2O + 5,10-Methylenetetrahydrofolate -> 2-Dehydropantoate + 5,6,7,8-Tetrahydrofolate  (cytosol)
   Genes: 445970.5.172.peg

55. NAD Kinase, EC 2.7.1.23
   ATP + NAD+ -> ADP + H+ + NADP+  (cytosol)
   Genes: g.1522.peg.729

56. NAD synthase (nh3), EC 6.3.1.5, 6.3.5.1
   Deamino-NAD+ + ATP + Ammonium -> AMP + H+ + NAD+ + Diphosphate  (cytosol)
   Genes: 445970.5.1165.peg or 445970.5.2326.peg

57. Phosphopantothenoylcysteine Decarboxylase, EC 4.1.1.36
   N-((R)-4-Phosphopantothenoyl)-L-cysteine + H+ -> Pantetheine 4-phosphate + CO2  (cytosol)
   Genes: 445970.5.791.peg

58. guanosine-3,5-bis(diphosphate) 3-diphosphatase, EC 3.1.7.2
   Guanosine 3,5-bis(diphosphate) + H2O -> GDP + Diphosphate  (cytosol)
   Genes: g.1522.peg.94

59. thiamine kinase, EC 2.7.1.89
   ATP + Thiamin -> Thiamin monophosphate + ADP + H+  (cytosol)

Subsystem: Cofactor and Prosthetic Group Biosynthesis